Phosphotransferase system (PTS) - Lysinibacillus sp. CD3-6
KEGG pathway lyc02060
Organism: Lysinibacillus sp. CD3-6 (Prokaryotes > Bacteria > Bacilli > Lysinibacillus)
The steps and any description are KEGG's general ones. This genome's genes are matched to them by orthology.
Class: Environmental Information Processing > Membrane transport

[Interactions and regulation (reference wiring, genes placed by orthology)]
ptsP activates FH508_0014845 [ptsH]/FH508_0016570 [ptsH] by phosphorylation.
FH508_0014845 [ptsH]/FH508_0016570 [ptsH] activates the complex of FH508_0016545 [celB] + FH508_0016555 [celA] + FH508_0016550 [celC] and the complex of FH508_0007560 [ulaA]/FH508_0007605 [ulaA] + FH508_0007565 [ulaB]/FH508_0007610 [ulaB] by phosphorylation.
The complex of FH508_0007560 [ulaA]/FH508_0007605 [ulaA] + FH508_0007565 [ulaB]/FH508_0007610 [ulaB] is linked to L-Ascorbate 6-phosphate (relation type not given).
The complex of FH508_0016545 [celB] + FH508_0016555 [celA] + FH508_0016550 [celC] is linked to N,N'-Diacetylchitobiose 6'-phosphate/6-Phospho-beta-D-glucosyl-(1,4)-D-glucose (relation type not given).
FH508_0014845 [ptsH]/FH508_0016570 [ptsH] activates FH508_0014825 [fruA] by phosphorylation.
pfkB is linked to beta-D-Fructose 1,6-bisphosphate (relation type not given).
Ascorbate is linked to the complex of FH508_0007560 [ulaA]/FH508_0007605 [ulaA] + FH508_0007565 [ulaB]/FH508_0007610 [ulaB] (relation type not given).
Cellobiose/Chitobiose is linked to the complex of FH508_0016545 [celB] + FH508_0016555 [celA] + FH508_0016550 [celC] (relation type not given).

[Genes]
ptsP (FH508_0014840): phosphoenolpyruvate--protein phosphotransferase [K08483; EC 2.7.3.9]
ptsP (FH508_0016565): phosphoenolpyruvate--protein phosphotransferase [K08483; EC 2.7.3.9]
FH508_0014845: HPr family phosphocarrier protein [K02784]
FH508_0016570: HPr family phosphocarrier protein [K02784]
FH508_0016550: PTS lactose/cellobiose transporter subunit IIA [K02759; EC 2.7.1.196, 2.7.1.205]
FH508_0016555: PTS sugar transporter subunit IIB [K02760; EC 2.7.1.196, 2.7.1.205]
FH508_0016545: PTS sugar transporter subunit IIC [K02761]
FH508_0007565: PTS sugar transporter subunit IIB [K02822; EC 2.7.1.194]
FH508_0007610: PTS sugar transporter subunit IIB [K02822; EC 2.7.1.194]
FH508_0007560: PTS ascorbate transporter subunit IIC [K03475]
FH508_0007605: PTS ascorbate transporter subunit IIC [K03475]
FH508_0014825: fructose-specific PTS transporter subunit EIIC [K02770; EC 2.7.1.202]
pfkB (FH508_0014830): 1-phosphofructokinase [K00882; EC 2.7.1.56]
